Purine metabolism (De novo) in an organism or community that the file does not name
Subsystem of SRR9222053.asm1 (Gibbons-Lab/2021_microbiome_course_data), a genome-scale metabolic model of an organism or community that the file does not name. It holds 3 reactions and 4 genes.
The model file names no subsystems; reactions are grouped by the subsystem or pathway that their identifiers have in BiGG, VMH, KEGG or MetaCyc, so a group may be only a fragment of its pathway.

1. Phosphoribosylamine---glycine ligase (PPRGL), EC 6.3.4.13
   ATP + Glycine + 5-Phospho-beta-D-ribosylamine <-> ADP + N1-(5-Phospho-D-ribosyl)glycinamide + H+ + Phosphate  (cytosol)
   Genes: k141_195_20
   KEGG R04144; MetaNetX MNXR103139

2. Phosphoribosylformylglycinamidine cyclo-ligase (PRFGCL), EC 6.3.3.1
   ATP + 2-(Formamido)-N1-(5-phospho-D-ribosyl)acetamidine -> ADP + 5-amino-1-(5-phospho-D-ribosyl)imidazole + Phosphate + H+  (cytosol)
   Genes: k141_195_16
   Rhea 23032, 23033; MetaNetX MNXR138720

3. Phosphoribosylaminoimidazole carboxylase  ATP dependent (AIRC1)
   5-amino-1-(5-phospho-D-ribosyl)imidazole + ATP + CO2 + H2O -> 5-amino-1-(5-phospho-D-ribosyl)imidazole-4-carboxylate + ADP + 2 H+ + Phosphate  (cytosol)
   Genes: k141_195_21 and k141_195_22
   MetaNetX MNXR95643

Genes: k141_195_21, k141_195_22, k141_195_20, k141_195_16